One subsystem of Model Exported from COBRA Toolbox (hongzhonglu/yeast_GEM_multi_omics_analysis), a genome-scale metabolic model of Saccharomyces cerevisiae S288C: 200 reactions and 20 genes (part 1 of 2).

1. alcohol dehydrogenase (glycerol, NADP)
   D-glyceraldehyde + H+ + NADPH => glycerol + NADP(+)  (cytoplasm)
   Genes: YPR1 [YDR368W] or GRE3 [YHR104W]

2. dihydroxyacetone kinase
   ATP + glycerone => ADP + dihydroxyacetone phosphate + H+  (cytoplasm)
   Genes: DAK2 [YFL053W] or DAK1 [YML070W]

3. glycerol-3-phosphatase
   glycerol 3-phosphate + H2O => glycerol + phosphate  (cytoplasm)
   Genes: GPP2 [YER062C] or GPP1 [YIL053W]

4. glycerol-3-phosphate acyltransferase (16:0), ER membrane
   2 H+ + palmitoyl-CoA + glycerol 3-phosphate => CoA + 1-acyl-sn-glycerol 3-phosphate (16:0)  (cytoplasm)
   Genes: SCT1 [YBL011W] or GPT2 [YKR067W]
   Note: model.S(1281,1000) curated (PR #222)

5. 1-acyl-sn-glycerol-3-phosphate acyltransferase (1-16:0, 2-16:1), ER membrane
   palmitoleoyl-CoA(4-) + 1-acyl-sn-glycerol 3-phosphate (16:0) => CoA + phosphatidate (1-16:0, 2-16:1)  (cytoplasm)
   Genes: ALE1 [YOR175C]

6. 1-acyl-sn-glycerol-3-phosphate acyltransferase (1-16:0, 2-18:1), ER membrane
   oleoyl-CoA + 1-acyl-sn-glycerol 3-phosphate (16:0) => CoA + phosphatidate (1-16:0, 2-18:1)  (cytoplasm)
   Genes: SLC1 [YDL052C] or ALE1 [YOR175C]

7. glycerol-3-phosphate acyltransferase (16:1), ER membrane
   2 H+ + palmitoleoyl-CoA(4-) + glycerol 3-phosphate => CoA + 1-acyl-sn-glycerol 3-phosphate (16:1)  (cytoplasm)
   Genes: SCT1 [YBL011W] or GPT2 [YKR067W]
   Note: model.S(1281,1001) curated (PR #222)

8. 1-acyl-sn-glycerol-3-phosphate acyltransferase (1-16:1, 2-16:1), ER membrane
   palmitoleoyl-CoA(4-) + 1-acyl-sn-glycerol 3-phosphate (16:1) => CoA + phosphatidate (1-16:1, 2-16:1)  (cytoplasm)
   Genes: ALE1 [YOR175C]

9. PA phosphatase (1-16:1, 2-16:1), ER membrane
   H2O + phosphatidate (1-16:1, 2-16:1) => 2 H+ + phosphate + diglyceride (1-16:1, 2-16:1)  (cytoplasm)
   Genes: PAH1 [YMR165C]
   Note: model.S(1281,1038) curated (PR #222)

10. diacylglycerol acyltransferase (1-16:1, 2-16:1, 3-16:1), ER membrane
   palmitoleoyl-CoA(4-) + diglyceride (1-16:1, 2-16:1) => CoA + triglyceride (1-16:1, 2-16:1, 3-16:1)  (cytoplasm)
   Genes: ARE1 [YCR048W] or ARE2 [YNR019W] or DGA1 [YOR245C]

11. PE (1-16:0, 2-16:1) diacylglycerol (1-16:1, 2-16:1) acyltransferase, ER membrane
   diglyceride (1-16:1, 2-16:1) + phosphatidylethanolamine (1-16:0, 2-16:1) <=> triglyceride (1-16:1, 2-16:1, 3-16:1) + 1-acylglycerophosphoethanolamine (16:0)  (cytoplasm)
   Genes: LRO1 [YNR008W]

12. PE (1-16:1, 2-16:1) diacylglycerol (1-16:1, 2-16:1) acyltransferase, ER membrane
   diglyceride (1-16:1, 2-16:1) + phosphatidylethanolamine (1-16:1, 2-16:1) <=> triglyceride (1-16:1, 2-16:1, 3-16:1) + 1-acylglycerophosphoethanolamine (16:1)  (cytoplasm)
   Genes: LRO1 [YNR008W]

13. PE (1-18:0, 2-16:1) diacylglycerol (1-16:1, 2-16:1) acyltransferase, ER membrane
   diglyceride (1-16:1, 2-16:1) + phosphatidylethanolamine (1-18:0, 2-16:1) <=> triglyceride (1-16:1, 2-16:1, 3-16:1) + 1-acylglycerophosphoethanolamine (18:0)  (cytoplasm)
   Genes: LRO1 [YNR008W]

14. PE (1-18:1, 2-16:1) diacylglycerol (1-16:1, 2-16:1) acyltransferase, ER membrane
   diglyceride (1-16:1, 2-16:1) + phosphatidylethanolamine (1-18:1, 2-16:1) <=> triglyceride (1-16:1, 2-16:1, 3-16:1) + 1-acylglycerophosphoethanolamine (18:1)  (cytoplasm)
   Genes: LRO1 [YNR008W]

15. PC (1-16:0, 2-16:1) diacylglycerol (1-16:1, 2-16:1) acyltransferase, ER membrane
   diglyceride (1-16:1, 2-16:1) + phosphatidylcholine (1-16:0, 2-16:1) <=> triglyceride (1-16:1, 2-16:1, 3-16:1) + 1-acylglycerophosphocholine (16:0)  (cytoplasm)
   Genes: LRO1 [YNR008W]

16. PC (1-16:1, 2-16:1) diacylglycerol (1-16:1, 2-16:1) acyltransferase, ER membrane
   diglyceride (1-16:1, 2-16:1) + phosphatidylcholine (1-16:1, 2-16:1) <=> triglyceride (1-16:1, 2-16:1, 3-16:1) + 1-acylglycerophosphocholine (16:1)  (cytoplasm)
   Genes: LRO1 [YNR008W]

17. PC (1-18:0, 2-16:1) diacylglycerol (1-16:1, 2-16:1) acyltransferase, ER membrane
   diglyceride (1-16:1, 2-16:1) + phosphatidylcholine (1-18:0, 2-16:1) <=> triglyceride (1-16:1, 2-16:1, 3-16:1) + 1-acylglycerophosphocholine (18:0)  (cytoplasm)
   Genes: LRO1 [YNR008W]

18. PC (1-18:1, 2-16:1) diacylglycerol (1-16:1, 2-16:1) acyltransferase, ER membrane
   diglyceride (1-16:1, 2-16:1) + phosphatidylcholine (1-18:1, 2-16:1) <=> triglyceride (1-16:1, 2-16:1, 3-16:1) + 1-acylglycerophosphocholine (18:1)  (cytoplasm)
   Genes: LRO1 [YNR008W]

19. PC (1-18:1, 2-16:1) diacylglycerol (1-16:0, 2-16:1) acyltransferase, ER membrane
   diglyceride (1-16:0, 2-16:1) + phosphatidylcholine (1-18:1, 2-16:1) <=> triglyceride (1-16:0, 2-16:1, 3-16:1) + 1-acylglycerophosphocholine (18:1)  (cytoplasm)
   Genes: LRO1 [YNR008W]

20. PE (1-16:0, 2-16:1) diacylglycerol (1-16:0, 2-16:1) acyltransferase, ER membrane
   diglyceride (1-16:0, 2-16:1) + phosphatidylethanolamine (1-16:0, 2-16:1) <=> triglyceride (1-16:0, 2-16:1, 3-16:1) + 1-acylglycerophosphoethanolamine (16:0)  (cytoplasm)
   Genes: LRO1 [YNR008W]

21. PE (1-16:1, 2-16:1) diacylglycerol (1-16:0, 2-16:1) acyltransferase, ER membrane
   diglyceride (1-16:0, 2-16:1) + phosphatidylethanolamine (1-16:1, 2-16:1) <=> triglyceride (1-16:0, 2-16:1, 3-16:1) + 1-acylglycerophosphoethanolamine (16:1)  (cytoplasm)
   Genes: LRO1 [YNR008W]

22. PE (1-18:0, 2-16:1) diacylglycerol (1-16:0, 2-16:1) acyltransferase, ER membrane
   diglyceride (1-16:0, 2-16:1) + phosphatidylethanolamine (1-18:0, 2-16:1) <=> triglyceride (1-16:0, 2-16:1, 3-16:1) + 1-acylglycerophosphoethanolamine (18:0)  (cytoplasm)
   Genes: LRO1 [YNR008W]

23. PE (1-18:1, 2-16:1) diacylglycerol (1-16:0, 2-16:1) acyltransferase, ER membrane
   diglyceride (1-16:0, 2-16:1) + phosphatidylethanolamine (1-18:1, 2-16:1) <=> triglyceride (1-16:0, 2-16:1, 3-16:1) + 1-acylglycerophosphoethanolamine (18:1)  (cytoplasm)
   Genes: LRO1 [YNR008W]

24. PC (1-16:0, 2-16:1) diacylglycerol (1-16:0, 2-16:1) acyltransferase, ER membrane
   diglyceride (1-16:0, 2-16:1) + phosphatidylcholine (1-16:0, 2-16:1) <=> triglyceride (1-16:0, 2-16:1, 3-16:1) + 1-acylglycerophosphocholine (16:0)  (cytoplasm)
   Genes: LRO1 [YNR008W]

25. PC (1-16:1, 2-16:1) diacylglycerol (1-16:0, 2-16:1) acyltransferase, ER membrane
   diglyceride (1-16:0, 2-16:1) + phosphatidylcholine (1-16:1, 2-16:1) <=> triglyceride (1-16:0, 2-16:1, 3-16:1) + 1-acylglycerophosphocholine (16:1)  (cytoplasm)
   Genes: LRO1 [YNR008W]

26. PC (1-18:0, 2-16:1) diacylglycerol (1-16:0, 2-16:1) acyltransferase, ER membrane
   diglyceride (1-16:0, 2-16:1) + phosphatidylcholine (1-18:0, 2-16:1) <=> triglyceride (1-16:0, 2-16:1, 3-16:1) + 1-acylglycerophosphocholine (18:0)  (cytoplasm)
   Genes: LRO1 [YNR008W]

27. PC (1-18:0, 2-18:1) diacylglycerol (1-16:0, 2-16:1) acyltransferase, ER membrane
   diglyceride (1-16:0, 2-16:1) + phosphatidylcholine (1-18:0, 2-18:1) <=> triglyceride (1-16:0, 2-16:1, 3-18:1) + 1-acylglycerophosphocholine (18:0)  (cytoplasm)
   Genes: LRO1 [YNR008W]

28. PE (1-16:0, 2-18:1) diacylglycerol (1-16:0, 2-16:1) acyltransferase, ER membrane
   diglyceride (1-16:0, 2-16:1) + phosphatidylethanolamine (1-16:0, 2-18:1) <=> triglyceride (1-16:0, 2-16:1, 3-18:1) + 1-acylglycerophosphoethanolamine (16:0)  (cytoplasm)
   Genes: LRO1 [YNR008W]

29. PE (1-16:1, 2-18:1) diacylglycerol (1-16:0, 2-16:1) acyltransferase, ER membrane
   diglyceride (1-16:0, 2-16:1) + phosphatidylethanolamine (1-16:1, 2-18:1) <=> triglyceride (1-16:0, 2-16:1, 3-18:1) + 1-acylglycerophosphoethanolamine (16:1)  (cytoplasm)
   Genes: LRO1 [YNR008W]

30. PE (1-18:0, 2-18:1) diacylglycerol (1-16:0, 2-16:1) acyltransferase, ER membrane
   diglyceride (1-16:0, 2-16:1) + phosphatidylethanolamine (1-18:0, 2-18:1) <=> triglyceride (1-16:0, 2-16:1, 3-18:1) + 1-acylglycerophosphoethanolamine (18:0)  (cytoplasm)
   Genes: LRO1 [YNR008W]

31. PE (1-18:1, 2-18:1) diacylglycerol (1-16:0, 2-16:1) acyltransferase, ER membrane
   diglyceride (1-16:0, 2-16:1) + phosphatidylethanolamine (1-18:1, 2-18:1) <=> triglyceride (1-16:0, 2-16:1, 3-18:1) + 1-acylglycerophosphoethanolamine (18:1)  (cytoplasm)
   Genes: LRO1 [YNR008W]

32. PC (1-16:0, 2-18:1) diacylglycerol (1-16:0, 2-16:1) acyltransferase, ER membrane
   diglyceride (1-16:0, 2-16:1) + phosphatidylcholine (1-16:0, 2-18:1) <=> triglyceride (1-16:0, 2-16:1, 3-18:1) + 1-acylglycerophosphocholine (16:0)  (cytoplasm)
   Genes: LRO1 [YNR008W]

33. PC (1-16:1, 2-18:1) diacylglycerol (1-16:0, 2-16:1) acyltransferase, ER membrane
   diglyceride (1-16:0, 2-16:1) + phosphatidylcholine (1-16:1, 2-18:1) <=> triglyceride (1-16:0, 2-16:1, 3-18:1) + 1-acylglycerophosphocholine (16:1)  (cytoplasm)
   Genes: LRO1 [YNR008W]

34. PC (1-18:1, 2-18:1) diacylglycerol (1-16:0, 2-16:1) acyltransferase, ER membrane
   diglyceride (1-16:0, 2-16:1) + phosphatidylcholine (1-18:1, 2-18:1) <=> triglyceride (1-16:0, 2-16:1, 3-18:1) + 1-acylglycerophosphocholine (18:1)  (cytoplasm)
   Genes: LRO1 [YNR008W]

35. PC (1-18:1, 2-18:1) diacylglycerol (1-16:1, 2-16:1) acyltransferase, ER membrane
   diglyceride (1-16:1, 2-16:1) + phosphatidylcholine (1-18:1, 2-18:1) <=> triglyceride (1-16:1, 2-16:1, 3-18:1) + 1-acylglycerophosphocholine (18:1)  (cytoplasm)
   Genes: LRO1 [YNR008W]

36. PE (1-16:0, 2-18:1) diacylglycerol (1-16:1, 2-16:1) acyltransferase, ER membrane
   diglyceride (1-16:1, 2-16:1) + phosphatidylethanolamine (1-16:0, 2-18:1) <=> triglyceride (1-16:1, 2-16:1, 3-18:1) + 1-acylglycerophosphoethanolamine (16:0)  (cytoplasm)
   Genes: LRO1 [YNR008W]

37. PE (1-16:1, 2-18:1) diacylglycerol (1-16:1, 2-16:1) acyltransferase, ER membrane
   diglyceride (1-16:1, 2-16:1) + phosphatidylethanolamine (1-16:1, 2-18:1) <=> triglyceride (1-16:1, 2-16:1, 3-18:1) + 1-acylglycerophosphoethanolamine (16:1)  (cytoplasm)
   Genes: LRO1 [YNR008W]

38. PE (1-18:0, 2-18:1) diacylglycerol (1-16:1, 2-16:1) acyltransferase, ER membrane
   diglyceride (1-16:1, 2-16:1) + phosphatidylethanolamine (1-18:0, 2-18:1) <=> triglyceride (1-16:1, 2-16:1, 3-18:1) + 1-acylglycerophosphoethanolamine (18:0)  (cytoplasm)
   Genes: LRO1 [YNR008W]

39. PE (1-18:1, 2-18:1) diacylglycerol (1-16:1, 2-16:1) acyltransferase, ER membrane
   diglyceride (1-16:1, 2-16:1) + phosphatidylethanolamine (1-18:1, 2-18:1) <=> triglyceride (1-16:1, 2-16:1, 3-18:1) + 1-acylglycerophosphoethanolamine (18:1)  (cytoplasm)
   Genes: LRO1 [YNR008W]

40. PC (1-16:0, 2-18:1) diacylglycerol (1-16:1, 2-16:1) acyltransferase, ER membrane
   diglyceride (1-16:1, 2-16:1) + phosphatidylcholine (1-16:0, 2-18:1) <=> triglyceride (1-16:1, 2-16:1, 3-18:1) + 1-acylglycerophosphocholine (16:0)  (cytoplasm)
   Genes: LRO1 [YNR008W]

41. PC (1-16:1, 2-18:1) diacylglycerol (1-16:1, 2-16:1) acyltransferase, ER membrane
   diglyceride (1-16:1, 2-16:1) + phosphatidylcholine (1-16:1, 2-18:1) <=> triglyceride (1-16:1, 2-16:1, 3-18:1) + 1-acylglycerophosphocholine (16:1)  (cytoplasm)
   Genes: LRO1 [YNR008W]

42. PC (1-18:0, 2-18:1) diacylglycerol (1-16:1, 2-16:1) acyltransferase, ER membrane
   diglyceride (1-16:1, 2-16:1) + phosphatidylcholine (1-18:0, 2-18:1) <=> triglyceride (1-16:1, 2-16:1, 3-18:1) + 1-acylglycerophosphocholine (18:0)  (cytoplasm)
   Genes: LRO1 [YNR008W]

43. PC (1-18:0, 2-16:1) diacylglycerol (1-18:0, 2-16:1) acyltransferase, ER membrane
   diglyceride (1-18:0, 2-16:1) + phosphatidylcholine (1-18:0, 2-16:1) <=> triglyceride (1-18:0, 2-16:1, 3-16:1) + 1-acylglycerophosphocholine (18:0)  (cytoplasm)
   Genes: LRO1 [YNR008W]

44. PE (1-16:0, 2-16:1) diacylglycerol (1-18:0, 2-16:1) acyltransferase, ER membrane
   diglyceride (1-18:0, 2-16:1) + phosphatidylethanolamine (1-16:0, 2-16:1) <=> triglyceride (1-18:0, 2-16:1, 3-16:1) + 1-acylglycerophosphoethanolamine (16:0)  (cytoplasm)
   Genes: LRO1 [YNR008W]

45. PE (1-16:1, 2-16:1) diacylglycerol (1-18:0, 2-16:1) acyltransferase, ER membrane
   diglyceride (1-18:0, 2-16:1) + phosphatidylethanolamine (1-16:1, 2-16:1) <=> triglyceride (1-18:0, 2-16:1, 3-16:1) + 1-acylglycerophosphoethanolamine (16:1)  (cytoplasm)
   Genes: LRO1 [YNR008W]

46. PE (1-18:0, 2-16:1) diacylglycerol (1-18:0, 2-16:1) acyltransferase, ER membrane
   diglyceride (1-18:0, 2-16:1) + phosphatidylethanolamine (1-18:0, 2-16:1) <=> triglyceride (1-18:0, 2-16:1, 3-16:1) + 1-acylglycerophosphoethanolamine (18:0)  (cytoplasm)
   Genes: LRO1 [YNR008W]

47. PE (1-18:1, 2-16:1) diacylglycerol (1-18:0, 2-16:1) acyltransferase, ER membrane
   diglyceride (1-18:0, 2-16:1) + phosphatidylethanolamine (1-18:1, 2-16:1) <=> triglyceride (1-18:0, 2-16:1, 3-16:1) + 1-acylglycerophosphoethanolamine (18:1)  (cytoplasm)
   Genes: LRO1 [YNR008W]

48. PC (1-16:0, 2-16:1) diacylglycerol (1-18:0, 2-16:1) acyltransferase, ER membrane
   diglyceride (1-18:0, 2-16:1) + phosphatidylcholine (1-16:0, 2-16:1) <=> triglyceride (1-18:0, 2-16:1, 3-16:1) + 1-acylglycerophosphocholine (16:0)  (cytoplasm)
   Genes: LRO1 [YNR008W]

49. PC (1-16:1, 2-16:1) diacylglycerol (1-18:0, 2-16:1) acyltransferase, ER membrane
   diglyceride (1-18:0, 2-16:1) + phosphatidylcholine (1-16:1, 2-16:1) <=> triglyceride (1-18:0, 2-16:1, 3-16:1) + 1-acylglycerophosphocholine (16:1)  (cytoplasm)
   Genes: LRO1 [YNR008W]

50. PC (1-18:1, 2-16:1) diacylglycerol (1-18:0, 2-16:1) acyltransferase, ER membrane
   diglyceride (1-18:0, 2-16:1) + phosphatidylcholine (1-18:1, 2-16:1) <=> triglyceride (1-18:0, 2-16:1, 3-16:1) + 1-acylglycerophosphocholine (18:1)  (cytoplasm)
   Genes: LRO1 [YNR008W]

51. PC (1-18:1, 2-18:1) diacylglycerol (1-18:0, 2-16:1) acyltransferase, ER membrane
   diglyceride (1-18:0, 2-16:1) + phosphatidylcholine (1-18:1, 2-18:1) <=> triglyceride (1-18:0, 2-16:1, 3-18:1) + 1-acylglycerophosphocholine (18:1)  (cytoplasm)
   Genes: LRO1 [YNR008W]

52. PE (1-16:0, 2-18:1) diacylglycerol (1-18:0, 2-16:1) acyltransferase, ER membrane
   diglyceride (1-18:0, 2-16:1) + phosphatidylethanolamine (1-16:0, 2-18:1) <=> triglyceride (1-18:0, 2-16:1, 3-18:1) + 1-acylglycerophosphoethanolamine (16:0)  (cytoplasm)
   Genes: LRO1 [YNR008W]

53. PE (1-16:1, 2-18:1) diacylglycerol (1-18:0, 2-16:1) acyltransferase, ER membrane
   diglyceride (1-18:0, 2-16:1) + phosphatidylethanolamine (1-16:1, 2-18:1) <=> triglyceride (1-18:0, 2-16:1, 3-18:1) + 1-acylglycerophosphoethanolamine (16:1)  (cytoplasm)
   Genes: LRO1 [YNR008W]

54. PE (1-18:0, 2-18:1) diacylglycerol (1-18:0, 2-16:1) acyltransferase, ER membrane
   diglyceride (1-18:0, 2-16:1) + phosphatidylethanolamine (1-18:0, 2-18:1) <=> triglyceride (1-18:0, 2-16:1, 3-18:1) + 1-acylglycerophosphoethanolamine (18:0)  (cytoplasm)
   Genes: LRO1 [YNR008W]

55. PE (1-18:1, 2-18:1) diacylglycerol (1-18:0, 2-16:1) acyltransferase, ER membrane
   diglyceride (1-18:0, 2-16:1) + phosphatidylethanolamine (1-18:1, 2-18:1) <=> triglyceride (1-18:0, 2-16:1, 3-18:1) + 1-acylglycerophosphoethanolamine (18:1)  (cytoplasm)
   Genes: LRO1 [YNR008W]

56. PC (1-16:0, 2-18:1) diacylglycerol (1-18:0, 2-16:1) acyltransferase, ER membrane
   diglyceride (1-18:0, 2-16:1) + phosphatidylcholine (1-16:0, 2-18:1) <=> triglyceride (1-18:0, 2-16:1, 3-18:1) + 1-acylglycerophosphocholine (16:0)  (cytoplasm)
   Genes: LRO1 [YNR008W]

57. PC (1-16:1, 2-18:1) diacylglycerol (1-18:0, 2-16:1) acyltransferase, ER membrane
   diglyceride (1-18:0, 2-16:1) + phosphatidylcholine (1-16:1, 2-18:1) <=> triglyceride (1-18:0, 2-16:1, 3-18:1) + 1-acylglycerophosphocholine (16:1)  (cytoplasm)
   Genes: LRO1 [YNR008W]

58. PC (1-18:0, 2-18:1) diacylglycerol (1-18:0, 2-16:1) acyltransferase, ER membrane
   diglyceride (1-18:0, 2-16:1) + phosphatidylcholine (1-18:0, 2-18:1) <=> triglyceride (1-18:0, 2-16:1, 3-18:1) + 1-acylglycerophosphocholine (18:0)  (cytoplasm)
   Genes: LRO1 [YNR008W]

59. PC (1-18:0, 2-16:1) diacylglycerol (1-18:1, 2-16:1) acyltransferase, ER membrane
   diglyceride (1-18:1, 2-16:1) + phosphatidylcholine (1-18:0, 2-16:1) <=> triglyceride (1-18:1, 2-16:1, 3-16:1) + 1-acylglycerophosphocholine (18:0)  (cytoplasm)
   Genes: LRO1 [YNR008W]

60. PE (1-16:0, 2-16:1) diacylglycerol (1-18:1, 2-16:1) acyltransferase, ER membrane
   diglyceride (1-18:1, 2-16:1) + phosphatidylethanolamine (1-16:0, 2-16:1) <=> triglyceride (1-18:1, 2-16:1, 3-16:1) + 1-acylglycerophosphoethanolamine (16:0)  (cytoplasm)
   Genes: LRO1 [YNR008W]

61. PE (1-16:1, 2-16:1) diacylglycerol (1-18:1, 2-16:1) acyltransferase, ER membrane
   diglyceride (1-18:1, 2-16:1) + phosphatidylethanolamine (1-16:1, 2-16:1) <=> triglyceride (1-18:1, 2-16:1, 3-16:1) + 1-acylglycerophosphoethanolamine (16:1)  (cytoplasm)
   Genes: LRO1 [YNR008W]

62. PE (1-18:0, 2-16:1) diacylglycerol (1-18:1, 2-16:1) acyltransferase, ER membrane
   diglyceride (1-18:1, 2-16:1) + phosphatidylethanolamine (1-18:0, 2-16:1) <=> triglyceride (1-18:1, 2-16:1, 3-16:1) + 1-acylglycerophosphoethanolamine (18:0)  (cytoplasm)
   Genes: LRO1 [YNR008W]

63. PE (1-18:1, 2-16:1) diacylglycerol (1-18:1, 2-16:1) acyltransferase, ER membrane
   diglyceride (1-18:1, 2-16:1) + phosphatidylethanolamine (1-18:1, 2-16:1) <=> triglyceride (1-18:1, 2-16:1, 3-16:1) + 1-acylglycerophosphoethanolamine (18:1)  (cytoplasm)
   Genes: LRO1 [YNR008W]

64. PC (1-16:0, 2-16:1) diacylglycerol (1-18:1, 2-16:1) acyltransferase, ER membrane
   diglyceride (1-18:1, 2-16:1) + phosphatidylcholine (1-16:0, 2-16:1) <=> triglyceride (1-18:1, 2-16:1, 3-16:1) + 1-acylglycerophosphocholine (16:0)  (cytoplasm)
   Genes: LRO1 [YNR008W]

65. PC (1-16:1, 2-16:1) diacylglycerol (1-18:1, 2-16:1) acyltransferase, ER membrane
   diglyceride (1-18:1, 2-16:1) + phosphatidylcholine (1-16:1, 2-16:1) <=> triglyceride (1-18:1, 2-16:1, 3-16:1) + 1-acylglycerophosphocholine (16:1)  (cytoplasm)
   Genes: LRO1 [YNR008W]

66. PC (1-18:1, 2-16:1) diacylglycerol (1-18:1, 2-16:1) acyltransferase, ER membrane
   diglyceride (1-18:1, 2-16:1) + phosphatidylcholine (1-18:1, 2-16:1) <=> triglyceride (1-18:1, 2-16:1, 3-16:1) + 1-acylglycerophosphocholine (18:1)  (cytoplasm)
   Genes: LRO1 [YNR008W]

67. PC (1-18:1, 2-18:1) diacylglycerol (1-18:1, 2-16:1) acyltransferase, ER membrane
   diglyceride (1-18:1, 2-16:1) + phosphatidylcholine (1-18:1, 2-18:1) <=> triglyceride (1-18:1, 2-16:1, 3-18:1) + 1-acylglycerophosphocholine (18:1)  (cytoplasm)
   Genes: LRO1 [YNR008W]

68. PE (1-16:0, 2-18:1) diacylglycerol (1-18:1, 2-16:1) acyltransferase, ER membrane
   diglyceride (1-18:1, 2-16:1) + phosphatidylethanolamine (1-16:0, 2-18:1) <=> triglyceride (1-18:1, 2-16:1, 3-18:1) + 1-acylglycerophosphoethanolamine (16:0)  (cytoplasm)
   Genes: LRO1 [YNR008W]

69. PE (1-16:1, 2-18:1) diacylglycerol (1-18:1, 2-16:1) acyltransferase, ER membrane
   diglyceride (1-18:1, 2-16:1) + phosphatidylethanolamine (1-16:1, 2-18:1) <=> triglyceride (1-18:1, 2-16:1, 3-18:1) + 1-acylglycerophosphoethanolamine (16:1)  (cytoplasm)
   Genes: LRO1 [YNR008W]

70. PE (1-18:0, 2-18:1) diacylglycerol (1-18:1, 2-16:1) acyltransferase, ER membrane
   diglyceride (1-18:1, 2-16:1) + phosphatidylethanolamine (1-18:0, 2-18:1) <=> triglyceride (1-18:1, 2-16:1, 3-18:1) + 1-acylglycerophosphoethanolamine (18:0)  (cytoplasm)
   Genes: LRO1 [YNR008W]

71. PE (1-18:1, 2-18:1) diacylglycerol (1-18:1, 2-16:1) acyltransferase, ER membrane
   diglyceride (1-18:1, 2-16:1) + phosphatidylethanolamine (1-18:1, 2-18:1) <=> triglyceride (1-18:1, 2-16:1, 3-18:1) + 1-acylglycerophosphoethanolamine (18:1)  (cytoplasm)
   Genes: LRO1 [YNR008W]

72. PC (1-16:0, 2-18:1) diacylglycerol (1-18:1, 2-16:1) acyltransferase, ER membrane
   diglyceride (1-18:1, 2-16:1) + phosphatidylcholine (1-16:0, 2-18:1) <=> triglyceride (1-18:1, 2-16:1, 3-18:1) + 1-acylglycerophosphocholine (16:0)  (cytoplasm)
   Genes: LRO1 [YNR008W]

73. PC (1-16:1, 2-18:1) diacylglycerol (1-18:1, 2-16:1) acyltransferase, ER membrane
   diglyceride (1-18:1, 2-16:1) + phosphatidylcholine (1-16:1, 2-18:1) <=> triglyceride (1-18:1, 2-16:1, 3-18:1) + 1-acylglycerophosphocholine (16:1)  (cytoplasm)
   Genes: LRO1 [YNR008W]

74. PC (1-18:0, 2-18:1) diacylglycerol (1-18:1, 2-16:1) acyltransferase, ER membrane
   diglyceride (1-18:1, 2-16:1) + phosphatidylcholine (1-18:0, 2-18:1) <=> triglyceride (1-18:1, 2-16:1, 3-18:1) + 1-acylglycerophosphocholine (18:0)  (cytoplasm)
   Genes: LRO1 [YNR008W]

75. PC (1-18:0, 2-16:1) diacylglycerol (1-16:0, 2-18:1) acyltransferase, ER membrane
   diglyceride (1-16:0, 2-18:1) + phosphatidylcholine (1-18:0, 2-16:1) <=> triglyceride (1-16:0, 2-18:1, 3-16:1) + 1-acylglycerophosphocholine (18:0)  (cytoplasm)
   Genes: LRO1 [YNR008W]

76. PE (1-16:0, 2-16:1) diacylglycerol (1-16:0, 2-18:1) acyltransferase, ER membrane
   diglyceride (1-16:0, 2-18:1) + phosphatidylethanolamine (1-16:0, 2-16:1) <=> triglyceride (1-16:0, 2-18:1, 3-16:1) + 1-acylglycerophosphoethanolamine (16:0)  (cytoplasm)
   Genes: LRO1 [YNR008W]

77. PE (1-16:1, 2-16:1) diacylglycerol (1-16:0, 2-18:1) acyltransferase, ER membrane
   diglyceride (1-16:0, 2-18:1) + phosphatidylethanolamine (1-16:1, 2-16:1) <=> triglyceride (1-16:0, 2-18:1, 3-16:1) + 1-acylglycerophosphoethanolamine (16:1)  (cytoplasm)
   Genes: LRO1 [YNR008W]

78. PE (1-18:0, 2-16:1) diacylglycerol (1-16:0, 2-18:1) acyltransferase, ER membrane
   diglyceride (1-16:0, 2-18:1) + phosphatidylethanolamine (1-18:0, 2-16:1) <=> triglyceride (1-16:0, 2-18:1, 3-16:1) + 1-acylglycerophosphoethanolamine (18:0)  (cytoplasm)
   Genes: LRO1 [YNR008W]

79. PE (1-18:1, 2-16:1) diacylglycerol (1-16:0, 2-18:1) acyltransferase, ER membrane
   diglyceride (1-16:0, 2-18:1) + phosphatidylethanolamine (1-18:1, 2-16:1) <=> triglyceride (1-16:0, 2-18:1, 3-16:1) + 1-acylglycerophosphoethanolamine (18:1)  (cytoplasm)
   Genes: LRO1 [YNR008W]

80. PC (1-16:0, 2-16:1) diacylglycerol (1-16:0, 2-18:1) acyltransferase, ER membrane
   diglyceride (1-16:0, 2-18:1) + phosphatidylcholine (1-16:0, 2-16:1) <=> triglyceride (1-16:0, 2-18:1, 3-16:1) + 1-acylglycerophosphocholine (16:0)  (cytoplasm)
   Genes: LRO1 [YNR008W]

81. PC (1-16:1, 2-16:1) diacylglycerol (1-16:0, 2-18:1) acyltransferase, ER membrane
   diglyceride (1-16:0, 2-18:1) + phosphatidylcholine (1-16:1, 2-16:1) <=> triglyceride (1-16:0, 2-18:1, 3-16:1) + 1-acylglycerophosphocholine (16:1)  (cytoplasm)
   Genes: LRO1 [YNR008W]

82. PC (1-18:1, 2-16:1) diacylglycerol (1-16:0, 2-18:1) acyltransferase, ER membrane
   diglyceride (1-16:0, 2-18:1) + phosphatidylcholine (1-18:1, 2-16:1) <=> triglyceride (1-16:0, 2-18:1, 3-16:1) + 1-acylglycerophosphocholine (18:1)  (cytoplasm)
   Genes: LRO1 [YNR008W]

83. PC (1-18:1, 2-18:1) diacylglycerol (1-16:0, 2-18:1) acyltransferase, ER membrane
   diglyceride (1-16:0, 2-18:1) + phosphatidylcholine (1-18:1, 2-18:1) <=> triglyceride (1-16:0, 2-18:1, 3-18:1) + 1-acylglycerophosphocholine (18:1)  (cytoplasm)
   Genes: LRO1 [YNR008W]

84. PE (1-16:0, 2-18:1) diacylglycerol (1-16:0, 2-18:1) acyltransferase, ER membrane
   diglyceride (1-16:0, 2-18:1) + phosphatidylethanolamine (1-16:0, 2-18:1) <=> triglyceride (1-16:0, 2-18:1, 3-18:1) + 1-acylglycerophosphoethanolamine (16:0)  (cytoplasm)
   Genes: LRO1 [YNR008W]

85. PE (1-16:1, 2-18:1) diacylglycerol (1-16:0, 2-18:1) acyltransferase, ER membrane
   diglyceride (1-16:0, 2-18:1) + phosphatidylethanolamine (1-16:1, 2-18:1) <=> triglyceride (1-16:0, 2-18:1, 3-18:1) + 1-acylglycerophosphoethanolamine (16:1)  (cytoplasm)
   Genes: LRO1 [YNR008W]

86. PE (1-18:0, 2-18:1) diacylglycerol (1-16:0, 2-18:1) acyltransferase, ER membrane
   diglyceride (1-16:0, 2-18:1) + phosphatidylethanolamine (1-18:0, 2-18:1) <=> triglyceride (1-16:0, 2-18:1, 3-18:1) + 1-acylglycerophosphoethanolamine (18:0)  (cytoplasm)
   Genes: LRO1 [YNR008W]

87. PE (1-18:1, 2-18:1) diacylglycerol (1-16:0, 2-18:1) acyltransferase, ER membrane
   diglyceride (1-16:0, 2-18:1) + phosphatidylethanolamine (1-18:1, 2-18:1) <=> triglyceride (1-16:0, 2-18:1, 3-18:1) + 1-acylglycerophosphoethanolamine (18:1)  (cytoplasm)
   Genes: LRO1 [YNR008W]

88. PC (1-16:0, 2-18:1) diacylglycerol (1-16:0, 2-18:1) acyltransferase, ER membrane
   diglyceride (1-16:0, 2-18:1) + phosphatidylcholine (1-16:0, 2-18:1) <=> triglyceride (1-16:0, 2-18:1, 3-18:1) + 1-acylglycerophosphocholine (16:0)  (cytoplasm)
   Genes: LRO1 [YNR008W]

89. PC (1-16:1, 2-18:1) diacylglycerol (1-16:0, 2-18:1) acyltransferase, ER membrane
   diglyceride (1-16:0, 2-18:1) + phosphatidylcholine (1-16:1, 2-18:1) <=> triglyceride (1-16:0, 2-18:1, 3-18:1) + 1-acylglycerophosphocholine (16:1)  (cytoplasm)
   Genes: LRO1 [YNR008W]

90. PC (1-18:0, 2-18:1) diacylglycerol (1-16:0, 2-18:1) acyltransferase, ER membrane
   diglyceride (1-16:0, 2-18:1) + phosphatidylcholine (1-18:0, 2-18:1) <=> triglyceride (1-16:0, 2-18:1, 3-18:1) + 1-acylglycerophosphocholine (18:0)  (cytoplasm)
   Genes: LRO1 [YNR008W]

91. PC (1-18:0, 2-16:1) diacylglycerol (1-16:1, 2-18:1) acyltransferase, ER membrane
   diglyceride (1-16:1, 2-18:1) + phosphatidylcholine (1-18:0, 2-16:1) <=> triglyceride (1-16:1, 2-18:1, 3-16:1) + 1-acylglycerophosphocholine (18:0)  (cytoplasm)
   Genes: LRO1 [YNR008W]

92. PE (1-16:0, 2-16:1) diacylglycerol (1-16:1, 2-18:1) acyltransferase, ER membrane
   diglyceride (1-16:1, 2-18:1) + phosphatidylethanolamine (1-16:0, 2-16:1) <=> triglyceride (1-16:1, 2-18:1, 3-16:1) + 1-acylglycerophosphoethanolamine (16:0)  (cytoplasm)
   Genes: LRO1 [YNR008W]

93. PE (1-16:1, 2-16:1) diacylglycerol (1-16:1, 2-18:1) acyltransferase, ER membrane
   diglyceride (1-16:1, 2-18:1) + phosphatidylethanolamine (1-16:1, 2-16:1) <=> triglyceride (1-16:1, 2-18:1, 3-16:1) + 1-acylglycerophosphoethanolamine (16:1)  (cytoplasm)
   Genes: LRO1 [YNR008W]

94. PE (1-18:0, 2-16:1) diacylglycerol (1-16:1, 2-18:1) acyltransferase, ER membrane
   diglyceride (1-16:1, 2-18:1) + phosphatidylethanolamine (1-18:0, 2-16:1) <=> triglyceride (1-16:1, 2-18:1, 3-16:1) + 1-acylglycerophosphoethanolamine (18:0)  (cytoplasm)
   Genes: LRO1 [YNR008W]

95. PE (1-18:1, 2-16:1) diacylglycerol (1-16:1, 2-18:1) acyltransferase, ER membrane
   diglyceride (1-16:1, 2-18:1) + phosphatidylethanolamine (1-18:1, 2-16:1) <=> triglyceride (1-16:1, 2-18:1, 3-16:1) + 1-acylglycerophosphoethanolamine (18:1)  (cytoplasm)
   Genes: LRO1 [YNR008W]

96. PC (1-16:0, 2-16:1) diacylglycerol (1-16:1, 2-18:1) acyltransferase, ER membrane
   diglyceride (1-16:1, 2-18:1) + phosphatidylcholine (1-16:0, 2-16:1) <=> triglyceride (1-16:1, 2-18:1, 3-16:1) + 1-acylglycerophosphocholine (16:0)  (cytoplasm)
   Genes: LRO1 [YNR008W]

97. PC (1-16:1, 2-16:1) diacylglycerol (1-16:1, 2-18:1) acyltransferase, ER membrane
   diglyceride (1-16:1, 2-18:1) + phosphatidylcholine (1-16:1, 2-16:1) <=> triglyceride (1-16:1, 2-18:1, 3-16:1) + 1-acylglycerophosphocholine (16:1)  (cytoplasm)
   Genes: LRO1 [YNR008W]

Subsystem: Glycerolipid metabolism